De Novo Triacylglycerol Biosynthesis TG(i-20:0/18:0/i-15:0) (SMP0103822, PW104862)

Organism: Mus musculus
Category: Metabolic

Summary
A triglyceride (TG, triacylglycerol, TAG, or triacylglyceride) is an ester derived from glycerol and three fatty acids. Triglycerides are the main constituents of body fat in humans and other animals, as well as vegetable fat. They are also present in the blood to enable the bidirectional transference of adipose fat and blood glucose from the liver, and are a major component of human skin oils (Wikipedia). De novo biosynthesis of triglycerides is also known as the phosphatidic acid pathway, and it is mainly associated with the liver and adipose tissue. All membrane-localized enzymes are coloured dark green in the image. First, dihydroxyacetone phosphate (or glycerone phosphate) from glycolysis is used by the cytosolic enzyme glycerol-3-phosphate dehydrogenase [NAD(+)] to synthesize sn-glycerol 3-phosphate. Second, the mitochondrial outer membrane enzyme glycerol-3-phosphate acyltransferase esterifies an acyl-group to the sn-1 position of sn-glycerol 3-phosphate to form 1-acyl-sn-glycerol 3-phosphate (lysophosphatidic acid or LPA). The next three steps are localized to the endoplasmic reticulum membrane. The enzyme 1-acyl-sn-glycerol-3-phosphate acyltransferase converts LPA into phosphatidic acid (1,2-diacyl-sn-glycerol 3-phosphate) by esterifying an acyl-group to the sn-2 position of the glycerol backbone. Next, magnesium-dependent phosphatidate phosphatase catalyzes the conversion of phosphatidic acid into diacylglycerol. Last, the enzyme diacylglycerol O-acyltransferase synthesizes triacylglycerol from diacylglycerol and a fatty acyl-CoA.

Proteins
Diacylglycerol O-acyltransferase 1 (Dgat1, Q9Z2A7); Glycerol-3-phosphate acyltransferase 1, mitochondrial (Gpam, Q61586); Phosphatidate phosphatase LPIN1 (Lpin1, Q91ZP3); 1-acyl-sn-glycerol-3-phosphate acyltransferase beta (Agpat2, Q8K3K7); Glycerol-3-phosphate dehydrogenase [NAD(+)], cytoplasmic (Gpd1, P13707)

Metabolites
Coenzyme A; DG(i-20:0/18:0/0:0); Dihydroxyacetone phosphate; Glycerol 3-phosphate; Hydrogen Ion; Isoeicosanoyl-CoA; Isopentadecanoyl-CoA; LPA(i-20:0/0:0); NAD; NADH; PA(i-20:0/18:0); Phosphate; Stearoyl-CoA; TG(i-20:0/18:0/i-15:0); Water

Reactions and transport
1. NADH + Dihydroxyacetone phosphate + Hydrogen Ion => NAD + Glycerol 3-phosphate; catalysed by Glycerol-3-phosphate dehydrogenase [NAD(+)], cytoplasmic (Gpd1)
2. Isoeicosanoyl-CoA + Glycerol 3-phosphate => Coenzyme A + LPA(i-20:0/0:0); catalysed by Glycerol-3-phosphate acyltransferase 1, mitochondrial (Gpam)
3. Transport: LPA(i-20:0/0:0) [Mitochondrial Outer Membrane] => LPA(i-20:0/0:0) [Endoplasmic Reticulum Membrane]
4. LPA(i-20:0/0:0) + Stearoyl-CoA => Coenzyme A + PA(i-20:0/18:0); catalysed by 1-acyl-sn-glycerol-3-phosphate acyltransferase beta (Agpat2)
5. PA(i-20:0/18:0) + Water => DG(i-20:0/18:0/0:0) + Phosphate; catalysed by Phosphatidate phosphatase LPIN1 (Lpin1)
6. Isopentadecanoyl-CoA + DG(i-20:0/18:0/0:0) => Coenzyme A + TG(i-20:0/18:0/i-15:0); catalysed by Diacylglycerol O-acyltransferase 1 (Dgat1)

Linked pathways
Glycolysis via Dihydroxyacetone phosphate